Cardiolipin Biosynthesis CL(22:5(4Z,7Z,10Z,13Z,16Z)/18:1(9Z)/20:4(5Z,8Z,11Z,14Z)/14:0) (SMP0700769)

Organism: Rattus norvegicus
Category: Metabolite Pathway / Metabolic
Propagated by homology from S

Description:
Cardiolipin (CL) is an important component of the inner mitochondrial membrane where it constitutes about 20% of the total lipid composition. It is essential for the optimal function of numerous enzymes that are involved in mitochondrial energy metabolism (Wikipedia). Cardiolipin biosynthesis occurs mainly in the mitochondria, but there also exists an alternative synthesis route for CDP-diacylglycerol that takes place in the endoplasmic reticulum. This second route may supplement this pathway. All membrane-localized enzymes are coloured dark green in the image. First, dihydroxyacetone phosphate (or glycerone phosphate) from glycolysis is used by the cytosolic enzyme glycerol-3-phosphate dehydrogenase [NAD(+)] to synthesize sn-glycerol 3-phosphate. Second, the mitochondrial outer membrane enzyme glycerol-3-phosphate acyltransferase esterifies an acyl-group to the sn-1 position of sn-glycerol 3-phosphate to form 1-acyl-sn-glycerol 3-phosphate (lysophosphatidic acid or LPA). Third, the enzyme 1-acyl-sn-glycerol-3-phosphate acyltransferase converts LPA into phosphatidic acid (PA or 1,2-diacyl-sn-glycerol 3-phosphate) by esterifying an acyl-group to the sn-2 position of the glycerol backbone. PA is then transferred to the inner mitochondrial membrane to continue cardiolipin synthesis. Fourth, magnesium-dependent phosphatidate cytidylyltransferase catalyzes the conversion of PA into CDP-diacylglycerol. Fifth, CDP-diacylglycerol--glycerol-3-phosphate 3-phosphatidyltransferase synthesizes phosphatidylglycerophosphate (PGP). Sixth, phosphatidylglycerophosphatase and protein-tyrosine phosphatase dephosphorylates PGP to form phosphatidylglycerol (PG). Last, cardiolipin synthase catalyzes the synthesis of cardiolipin by transferring a phosphatidyl group from a second CDP-diacylglycerol to PG. It requires a divalent metal cation cofactor.

References:
PMID 15057822, PMID 22673903, PMID 15489334, PMID 15632090